One subsystem of iCN718 strain model 470.3357, a genome-scale metabolic model of Acinetobacter baumannii strain 470.3357: 14 reactions and 16 genes.

1. GTP cyclohydrolase I, EC 3.5.4.16
   GTP C10H12N5O14P3 + H2O -> 2-Amino-4-hydroxy-6-(erythro-1,2,3-trihydroxypropyl)dihydropteridine triphosphate + Formate + H+  (cytosol)
   Genes: ABAYE1113

2. 6-pyruvoyltetrahydropterin synthase, EC 4.2.3.12
   2-Amino-4-hydroxy-6-(erythro-1,2,3-trihydroxypropyl)dihydropteridine triphosphate -> 6-Pyruvoyl-5,6,7,8-tetrahydropterin + Inorganic triphosphate  (cytosol)
   Genes: ABAYE2067

3. Alkaline phosphatase  Dihydroneopterin, EC 3.1.3.1
   2-Amino-4-hydroxy-6-(erythro-1,2,3-trihydroxypropyl)dihydropteridine triphosphate + 3 H2O <-> Dihydroneopterin + 2 H+ + 3 Phosphate  (cytosol)
   Genes: ABAYE0811

4. Dihydroneopterin aldolase
   Dihydroneopterin <-> 2 Amino 4 hydroxy 6 hydroxymethyl 7 8 dihydropteridine C7H9N5O2 + Glycolaldehyde  (cytosol)
   Genes: ABAYE1417

5. 2-amino-4-hydroxy-6-hydroxymethyldihydropteridine diphosphokinase
   2 Amino 4 hydroxy 6 hydroxymethyl 7 8 dihydropteridine C7H9N5O2 + ATP C10H12N5O13P3 -> 2 Amino 4 hydroxy 6 hydroxymethyl 7 8 dihydropteridine diphosphate C7H8N5O8P2 + AMP C10H12N5O7P + H+  (cytosol)
   Genes: ABAYE1418 or ABAYE3176

6. DHPSSS
   2 Amino 4 hydroxy 6 hydroxymethyl 7 8 dihydropteridine diphosphate C7H8N5O8P2 + 4-Aminobenzoate -> Dihydropteroate  (cytosol)
   Genes: ABAYE0807 or ABAYE3568 or ABAYE3612 or ABAYE3616

7. Dihydrofolate synthase, EC 6.3.2.12, 6.3.2.17
   ATP C10H12N5O13P3 + Dihydropteroate + L-Glutamate -> ADP C10H12N5O10P2 + 7,8-Dihydrofolate + H+ + Phosphate  (cytosol)
   Genes: ABAYE0615

8. Dihydropteroate synthase
   2 Amino 4 hydroxy 6 hydroxymethyl 7 8 dihydropteridine C7H9N5O2 + 4-Aminobenzoate -> Dihydropteroate + H2O  (cytosol)
   Genes: ABAYE0807 or ABAYE3568 or ABAYE3612 or ABAYE3616

9. Dihydroneopterin monophosphate dephosphorylase, EC 3.6.1, 3.6.1.-
   Dihydroneopterin monophosphate + H2O -> Dihydroneopterin + Phosphate  (cytosol)
   Genes: ABAYE3429

10. 4-amino-4-deoxychorismate synthase, EC 2.6.1.85
   Chorismate + L-Glutamine -> 4-amino-4-deoxychorismate + L-Glutamate  (cytosol)
   Genes: ABAYE0931

11. 4-aminobenzoate synthase, EC 4.1.3.38
   4-amino-4-deoxychorismate -> 4-Aminobenzoate + H+ + Pyruvate  (cytosol)
   Genes: ABAYE3129

12. Dihydrofolate:NAD+ oxidoreductase, EC 1.5.1.3
   Folate + H+ + NADH -> 7,8-Dihydrofolate + NAD+  (cytosol)
   Genes: ABAYE3315 or ABAYE3644

13. 5,6,7,8-Tetrahydrofolate:NAD+ oxidoreductase, EC 1.5.1.3
   Folate + 2 H+ + 2 NADH -> 2 NAD+ + 5,6,7,8-Tetrahydrofolate  (cytosol)
   Genes: ABAYE3315 or ABAYE3644

14. 5,6,7,8-Tetrahydrofolate:NADP+ oxidoreductase, EC 1.5.1.3
   Folate + 2 H+ + 2 NADPH -> 2 NADP+ + 5,6,7,8-Tetrahydrofolate  (cytosol)
   Genes: ABAYE3315 or ABAYE3644

Genes: ABAYE1113, ABAYE3429, ABAYE1417, ABAYE1418, ABAYE3176, ABAYE3129, ABAYE0931, ABAYE0807, ABAYE3568, ABAYE3612, ABAYE3616, ABAYE0615, ABAYE3315, ABAYE3644, ABAYE2067, ABAYE0811

Subsystem: Folate biosynthesis